One subsystem of AGORA2 Lachnobacterium bovis C6A12, a genome-scale metabolic model of Lachnobacterium bovis C6A12, version 2.01: 4 reactions and 4 genes.
Reactions are grouped by the subsystem they have in other AGORA2 strains.

reaction | equation | compartment | EC | gene rule | PMID
Oxaloacetate Decarboxylase | H+ + Oxaloacetate => CO2 + Pyruvate | cytoplasm | 1.1.1.38, 1.1.1.40, 4.1.1.-, 4.1.1.3 | T535_RS0104740 or T535_RS0104735 | -
ATP:(R)-Glycerate 3-Phosphotransferase Ec:2.7.1.31 | ATP + D-glycerate => 3-Phospho-D-glycerate + ADP + H+ | cytoplasm | 2.7.1.31 | T535_RS0100650 | -
Isocitrate:NADP+ Oxidoreductase (Decarboxylating) Ec:1.1.1.42 | Isocitrate + NADP+ <=> oxalatosuccinate(3-) + H+ + NADPH | cytoplasm | 1.1.1.42 | T535_RS0103200 | -
Oxalosuccinate:NADP+ Oxidoreductase (Decarboxylating) Ec:1.1.1.42 | oxalatosuccinate(3-) + H+ => 2-Oxoglutarate + CO2 | cytoplasm | 1.1.1.42 | T535_RS0103200 | -

Genes: T535_RS0104740, T535_RS0104735, T535_RS0103200, T535_RS0100650

Subsystem: Unassigned